Mada85 (Talon-Jost/SynCom): stearate biosynthesis I (animals and fungi)
Organism: an organism or community that the file does not name
47 reactions and 5 genes.

1. Butanoate:CoA ligase (AMP-forming) (rxn00873_c0), EC 6.2.1.2, 6.2.1.3
   ATP + CoA + Butyrate -> PPi + H+ + AMP + Butyryl-CoA  (cytosol)
   Genes: gnl_DSMZ_unitig_0_quiver_consensus_1211454_1209952 or gnl_DSMZ_unitig_0_quiver_consensus_3286483_3284906 or gnl_DSMZ_unitig_0_quiver_consensus_3289985_3288405 or gnl_DSMZ_unitig_0_quiver_consensus_516706_518142 or gnl_DSMZ_unitig_0_quiver_consensus_912892_911357
   KEGG R01176; MetaNetX MNXR106852

2. FACOAL140(ISO) (rxn05247_c0), EC 6.2.1.2, 6.2.1.3
   ATP + CoA + fa1 -> PPi + AMP + fa1coa  (cytosol)
   Genes: gnl_DSMZ_unitig_0_quiver_consensus_1211454_1209952 or gnl_DSMZ_unitig_0_quiver_consensus_3286483_3284906 or gnl_DSMZ_unitig_0_quiver_consensus_3289985_3288405 or gnl_DSMZ_unitig_0_quiver_consensus_516706_518142 or gnl_DSMZ_unitig_0_quiver_consensus_912892_911357

3. FACOAL150(anteiso) (rxn05248_c0), EC 6.2.1.2, 6.2.1.3
   ATP + CoA + fa4 -> PPi + AMP + fa4coa  (cytosol)
   Genes: gnl_DSMZ_unitig_0_quiver_consensus_1211454_1209952 or gnl_DSMZ_unitig_0_quiver_consensus_3286483_3284906 or gnl_DSMZ_unitig_0_quiver_consensus_3289985_3288405 or gnl_DSMZ_unitig_0_quiver_consensus_516706_518142 or gnl_DSMZ_unitig_0_quiver_consensus_912892_911357

4. FACOAL150(ISO) (rxn05249_c0), EC 6.2.1.2, 6.2.1.3
   ATP + CoA + fa3 -> PPi + AMP + fa3coa  (cytosol)
   Genes: gnl_DSMZ_unitig_0_quiver_consensus_1211454_1209952 or gnl_DSMZ_unitig_0_quiver_consensus_3286483_3284906 or gnl_DSMZ_unitig_0_quiver_consensus_3289985_3288405 or gnl_DSMZ_unitig_0_quiver_consensus_516706_518142 or gnl_DSMZ_unitig_0_quiver_consensus_912892_911357

5. FACOAL160(ISO) (rxn05250_c0), EC 6.2.1.2, 6.2.1.3
   ATP + CoA + fa6 -> PPi + AMP + fa6coa  (cytosol)
   Genes: gnl_DSMZ_unitig_0_quiver_consensus_1211454_1209952 or gnl_DSMZ_unitig_0_quiver_consensus_3286483_3284906 or gnl_DSMZ_unitig_0_quiver_consensus_3289985_3288405 or gnl_DSMZ_unitig_0_quiver_consensus_516706_518142 or gnl_DSMZ_unitig_0_quiver_consensus_912892_911357

6. FACOAL170(anteiso) (rxn05251_c0), EC 6.2.1.2, 6.2.1.3
   ATP + CoA + fa12 -> PPi + AMP + fa12coa  (cytosol)
   Genes: gnl_DSMZ_unitig_0_quiver_consensus_1211454_1209952 or gnl_DSMZ_unitig_0_quiver_consensus_3286483_3284906 or gnl_DSMZ_unitig_0_quiver_consensus_3289985_3288405 or gnl_DSMZ_unitig_0_quiver_consensus_516706_518142 or gnl_DSMZ_unitig_0_quiver_consensus_912892_911357

7. FACOAL170(ISO) (rxn05252_c0), EC 6.2.1.2, 6.2.1.3
   ATP + CoA + fa11 -> PPi + AMP + fa11coa  (cytosol)
   Genes: gnl_DSMZ_unitig_0_quiver_consensus_1211454_1209952 or gnl_DSMZ_unitig_0_quiver_consensus_3286483_3284906 or gnl_DSMZ_unitig_0_quiver_consensus_3289985_3288405 or gnl_DSMZ_unitig_0_quiver_consensus_516706_518142 or gnl_DSMZ_unitig_0_quiver_consensus_912892_911357

8. fatty-acid-CoA ligase (decanoate transport via vectoral Co-A coupling) (rxn08448_c0), EC 6.2.1.2, 6.2.1.3
   ATP [cytosol] + CoA [cytosol] + H+ [extracellular space] + Decanoate [extracellular space] -> PPi [cytosol] + 2 H+ [cytosol] + AMP [cytosol] + Decanoyl-CoA [cytosol]
   Genes: gnl_DSMZ_unitig_0_quiver_consensus_1211454_1209952 or gnl_DSMZ_unitig_0_quiver_consensus_3286483_3284906 or gnl_DSMZ_unitig_0_quiver_consensus_3289985_3288405 or gnl_DSMZ_unitig_0_quiver_consensus_516706_518142 or gnl_DSMZ_unitig_0_quiver_consensus_912892_911357

9. decanoyl-CoA hydrolase (rxn08439_c0), EC 3.1.2.2
   H2O + Decanoyl-CoA -> H+ + CoA + Decanoate  (cytosol)
   MetaNetX MNXR122908

10. fatty-acid--CoA ligase (decanoate), peroxisomal (rxn09453_c0), EC 6.2.1.2, 6.2.1.3
   ATP + CoA + Decanoate -> PPi + H+ + AMP + Decanoyl-CoA  (cytosol)
   Genes: gnl_DSMZ_unitig_0_quiver_consensus_1211454_1209952 or gnl_DSMZ_unitig_0_quiver_consensus_3286483_3284906 or gnl_DSMZ_unitig_0_quiver_consensus_3289985_3288405 or gnl_DSMZ_unitig_0_quiver_consensus_516706_518142 or gnl_DSMZ_unitig_0_quiver_consensus_912892_911357
   MetaNetX MNXR118203

11. fatty-acid-CoA ligase (dodecanoate transport via vectoral Co-A coupling) (rxn08449_c0), EC 6.2.1.2, 6.2.1.3
   ATP [cytosol] + CoA [cytosol] + H+ [extracellular space] + ddca [extracellular space] -> PPi [cytosol] + 2 H+ [cytosol] + AMP [cytosol] + Lauroyl-CoA [cytosol]
   Genes: gnl_DSMZ_unitig_0_quiver_consensus_1211454_1209952 or gnl_DSMZ_unitig_0_quiver_consensus_3286483_3284906 or gnl_DSMZ_unitig_0_quiver_consensus_3289985_3288405 or gnl_DSMZ_unitig_0_quiver_consensus_516706_518142 or gnl_DSMZ_unitig_0_quiver_consensus_912892_911357

12. lauroyl-CoA hydrolase (rxn08440_c0), EC 3.1.2.2
   H2O + Lauroyl-CoA -> H+ + CoA + ddca  (cytosol)
   MetaNetX MNXR122907

13. acyl-coenzyme A ligase (rxn09452_c0), EC 6.2.1.2, 6.2.1.3
   ATP + CoA + ddca -> PPi + H+ + AMP + Lauroyl-CoA  (cytosol)
   Genes: gnl_DSMZ_unitig_0_quiver_consensus_1211454_1209952 or gnl_DSMZ_unitig_0_quiver_consensus_3286483_3284906 or gnl_DSMZ_unitig_0_quiver_consensus_3289985_3288405 or gnl_DSMZ_unitig_0_quiver_consensus_516706_518142 or gnl_DSMZ_unitig_0_quiver_consensus_912892_911357
   MetaNetX MNXR120051

14. fatty-acid-CoA ligase (tetradecanoate transport via vectoral Co-A coupling) (rxn08450_c0), EC 6.2.1.2, 6.2.1.3
   ATP [cytosol] + CoA [cytosol] + H+ [extracellular space] + Myristic acid [extracellular space] -> PPi [cytosol] + 2 H+ [cytosol] + AMP [cytosol] + Myristoyl-CoA [cytosol]
   Genes: gnl_DSMZ_unitig_0_quiver_consensus_1211454_1209952 or gnl_DSMZ_unitig_0_quiver_consensus_3286483_3284906 or gnl_DSMZ_unitig_0_quiver_consensus_3289985_3288405 or gnl_DSMZ_unitig_0_quiver_consensus_516706_518142 or gnl_DSMZ_unitig_0_quiver_consensus_912892_911357

15. myristoyl-CoA hydrolase (rxn08441_c0), EC 3.1.2.2
   H2O + Myristoyl-CoA -> H+ + CoA + Myristic acid  (cytosol)
   MetaNetX MNXR122906

16. acyl-coenzyme A ligase (rxn05736_c0), EC 6.2.1.2, 6.2.1.3
   ATP + CoA + Myristic acid -> PPi + H+ + AMP + Myristoyl-CoA  (cytosol)
   Genes: gnl_DSMZ_unitig_0_quiver_consensus_1211454_1209952 or gnl_DSMZ_unitig_0_quiver_consensus_3286483_3284906 or gnl_DSMZ_unitig_0_quiver_consensus_3289985_3288405 or gnl_DSMZ_unitig_0_quiver_consensus_516706_518142 or gnl_DSMZ_unitig_0_quiver_consensus_912892_911357

17. fatty-acid-CoA ligase (tetradecenoate transport via vectoral Co-A coupling) (rxn08451_c0), EC 6.2.1.2, 6.2.1.3
   ATP [cytosol] + CoA [cytosol] + H+ [extracellular space] + tetradecenoate [extracellular space] -> PPi [cytosol] + H+ [cytosol] + AMP [cytosol] + Tetradecenoyl-CoA [cytosol]
   Genes: gnl_DSMZ_unitig_0_quiver_consensus_1211454_1209952 or gnl_DSMZ_unitig_0_quiver_consensus_3286483_3284906 or gnl_DSMZ_unitig_0_quiver_consensus_3289985_3288405 or gnl_DSMZ_unitig_0_quiver_consensus_516706_518142 or gnl_DSMZ_unitig_0_quiver_consensus_912892_911357

18. fatty-acid-CoA ligase (hexadecanoate transport via vectoral Co-A coupling) (rxn08452_c0), EC 6.2.1.2, 6.2.1.3
   ATP [cytosol] + CoA [cytosol] + H+ [extracellular space] + Palmitate [extracellular space] -> PPi [cytosol] + 2 H+ [cytosol] + AMP [cytosol] + Palmitoyl-CoA [cytosol]
   Genes: gnl_DSMZ_unitig_0_quiver_consensus_1211454_1209952 or gnl_DSMZ_unitig_0_quiver_consensus_3286483_3284906 or gnl_DSMZ_unitig_0_quiver_consensus_3289985_3288405 or gnl_DSMZ_unitig_0_quiver_consensus_516706_518142 or gnl_DSMZ_unitig_0_quiver_consensus_912892_911357

19. Palmitoyl-CoA hydrolase (rxn00943_c0), EC 3.1.2.2
   H2O + Palmitoyl-CoA -> H+ + CoA + Palmitate  (cytosol)
   KEGG R01274; MetaNetX MNXR99131

20. Palmitate:CoA ligase (AMP-forming) (rxn00947_c0), EC 6.2.1.2, 6.2.1.3
   ATP + CoA + Palmitate -> PPi + H+ + AMP + Palmitoyl-CoA  (cytosol)
   Genes: gnl_DSMZ_unitig_0_quiver_consensus_1211454_1209952 or gnl_DSMZ_unitig_0_quiver_consensus_3286483_3284906 or gnl_DSMZ_unitig_0_quiver_consensus_3289985_3288405 or gnl_DSMZ_unitig_0_quiver_consensus_516706_518142 or gnl_DSMZ_unitig_0_quiver_consensus_912892_911357
   KEGG R01280; MetaNetX MNXR99153

21. fatty-acid-CoA ligase (hexadecenoate transport via vectoral Co-A coupling) (rxn08453_c0), EC 6.2.1.2, 6.2.1.3
   ATP [cytosol] + CoA [cytosol] + H+ [extracellular space] + hexadecenoate [extracellular space] -> PPi [cytosol] + H+ [cytosol] + AMP [cytosol] + Hexadecenoyl-CoA [cytosol]
   Genes: gnl_DSMZ_unitig_0_quiver_consensus_1211454_1209952 or gnl_DSMZ_unitig_0_quiver_consensus_3286483_3284906 or gnl_DSMZ_unitig_0_quiver_consensus_3289985_3288405 or gnl_DSMZ_unitig_0_quiver_consensus_516706_518142 or gnl_DSMZ_unitig_0_quiver_consensus_912892_911357

22. fatty-acid-CoA ligase (octadecanoate transport via vectoral Co-A coupling) (rxn08454_c0), EC 6.2.1.2, 6.2.1.3
   ATP [cytosol] + CoA [cytosol] + H+ [extracellular space] + ocdca [extracellular space] -> PPi [cytosol] + 2 H+ [cytosol] + AMP [cytosol] + strcoa [cytosol]
   Genes: gnl_DSMZ_unitig_0_quiver_consensus_1211454_1209952 or gnl_DSMZ_unitig_0_quiver_consensus_3286483_3284906 or gnl_DSMZ_unitig_0_quiver_consensus_3289985_3288405 or gnl_DSMZ_unitig_0_quiver_consensus_516706_518142 or gnl_DSMZ_unitig_0_quiver_consensus_912892_911357

23. Stearoyl-CoA hydrolase (rxn08444_c0), EC 3.1.2.2
   H2O + strcoa -> H+ + CoA + ocdca  (cytosol)
   KEGG R08174; MetaNetX MNXR99133

24. acyl-coenzyme A ligase (rxn09449_c0), EC 6.2.1.2, 6.2.1.3
   ATP + CoA + ocdca -> PPi + H+ + AMP + strcoa  (cytosol)
   Genes: gnl_DSMZ_unitig_0_quiver_consensus_1211454_1209952 or gnl_DSMZ_unitig_0_quiver_consensus_3286483_3284906 or gnl_DSMZ_unitig_0_quiver_consensus_3289985_3288405 or gnl_DSMZ_unitig_0_quiver_consensus_516706_518142 or gnl_DSMZ_unitig_0_quiver_consensus_912892_911357
   MetaNetX MNXR99164

25. fatty-acid-CoA ligase (octadecenoate transport via vectoral Co-A coupling) (rxn08455_c0), EC 6.2.1.2, 6.2.1.3
   ATP [cytosol] + CoA [cytosol] + H+ [extracellular space] + octadecenoate [extracellular space] -> PPi [cytosol] + H+ [cytosol] + AMP [cytosol] + Octadecenoyl-CoA [cytosol]
   Genes: gnl_DSMZ_unitig_0_quiver_consensus_1211454_1209952 or gnl_DSMZ_unitig_0_quiver_consensus_3286483_3284906 or gnl_DSMZ_unitig_0_quiver_consensus_3289985_3288405 or gnl_DSMZ_unitig_0_quiver_consensus_516706_518142 or gnl_DSMZ_unitig_0_quiver_consensus_912892_911357

26. fatty-acid-CoA ligase (hexanoate transport via vectoral Co-A coupling) (rxn08456_c0), EC 6.2.1.2, 6.2.1.3
   ATP [cytosol] + CoA [cytosol] + H+ [extracellular space] + Hexanoate [extracellular space] -> PPi [cytosol] + 2 H+ [cytosol] + AMP [cytosol] + Hexanoyl-CoA [cytosol]
   Genes: gnl_DSMZ_unitig_0_quiver_consensus_1211454_1209952 or gnl_DSMZ_unitig_0_quiver_consensus_3286483_3284906 or gnl_DSMZ_unitig_0_quiver_consensus_3289985_3288405 or gnl_DSMZ_unitig_0_quiver_consensus_516706_518142 or gnl_DSMZ_unitig_0_quiver_consensus_912892_911357

27. fatty-acid-CoA ligase (octanoate transport via vectoral Co-A coupling) (rxn08457_c0), EC 6.2.1.2, 6.2.1.3
   ATP [cytosol] + CoA [cytosol] + H+ [extracellular space] + octanoate [extracellular space] -> PPi [cytosol] + 2 H+ [cytosol] + AMP [cytosol] + Octanoyl-CoA [cytosol]
   Genes: gnl_DSMZ_unitig_0_quiver_consensus_1211454_1209952 or gnl_DSMZ_unitig_0_quiver_consensus_3286483_3284906 or gnl_DSMZ_unitig_0_quiver_consensus_3289985_3288405 or gnl_DSMZ_unitig_0_quiver_consensus_516706_518142 or gnl_DSMZ_unitig_0_quiver_consensus_912892_911357

28. octanoyl-CoA ligase (rxn09444_c0), EC 6.2.1.2, 6.2.1.3
   ATP + CoA + octanoate -> PPi + H+ + AMP + Octanoyl-CoA  (cytosol)
   Genes: gnl_DSMZ_unitig_0_quiver_consensus_1211454_1209952 or gnl_DSMZ_unitig_0_quiver_consensus_3286483_3284906 or gnl_DSMZ_unitig_0_quiver_consensus_3289985_3288405 or gnl_DSMZ_unitig_0_quiver_consensus_516706_518142 or gnl_DSMZ_unitig_0_quiver_consensus_912892_911357
   MetaNetX MNXR99205

29. fatty-acid--CoA ligase (octadecynoate) (rxn09447_c0), EC 6.2.1.2, 6.2.1.3
   ATP + CoA + octadecynoate -> PPi + AMP + Octadecynoyl-CoA  (cytosol)
   Genes: gnl_DSMZ_unitig_0_quiver_consensus_1211454_1209952 or gnl_DSMZ_unitig_0_quiver_consensus_3286483_3284906 or gnl_DSMZ_unitig_0_quiver_consensus_3289985_3288405 or gnl_DSMZ_unitig_0_quiver_consensus_516706_518142 or gnl_DSMZ_unitig_0_quiver_consensus_912892_911357

30. fatty-acid--CoA ligase (Iso-C16:1) (rxn10019_c0), EC 6.2.1.2, 6.2.1.3
   ATP + CoA + Fatty acid (Iso-C16:1) <-> PPi + H+ + AMP + Iso-C16:1 CoA  (cytosol)
   Genes: gnl_DSMZ_unitig_0_quiver_consensus_1211454_1209952 or gnl_DSMZ_unitig_0_quiver_consensus_3286483_3284906 or gnl_DSMZ_unitig_0_quiver_consensus_3289985_3288405 or gnl_DSMZ_unitig_0_quiver_consensus_516706_518142 or gnl_DSMZ_unitig_0_quiver_consensus_912892_911357

31. fatty-acid--CoA ligase (anteiso-C17:1) (rxn10020_c0), EC 6.2.1.2, 6.2.1.3
   ATP + CoA + Fatty acid (Anteiso-C17:1) <-> PPi + H+ + AMP + Anteiso-C17:1 CoA  (cytosol)
   Genes: gnl_DSMZ_unitig_0_quiver_consensus_1211454_1209952 or gnl_DSMZ_unitig_0_quiver_consensus_3286483_3284906 or gnl_DSMZ_unitig_0_quiver_consensus_3289985_3288405 or gnl_DSMZ_unitig_0_quiver_consensus_516706_518142 or gnl_DSMZ_unitig_0_quiver_consensus_912892_911357

32. fatty-acid--CoA ligase (Iso-C17:1) (rxn10021_c0), EC 6.2.1.2, 6.2.1.3
   ATP + CoA + Fatty acid (Iso-C17:1) <-> PPi + H+ + AMP + Iso-C17:1 CoA  (cytosol)
   Genes: gnl_DSMZ_unitig_0_quiver_consensus_1211454_1209952 or gnl_DSMZ_unitig_0_quiver_consensus_3286483_3284906 or gnl_DSMZ_unitig_0_quiver_consensus_3289985_3288405 or gnl_DSMZ_unitig_0_quiver_consensus_516706_518142 or gnl_DSMZ_unitig_0_quiver_consensus_912892_911357

33. fatty-acid--CoA ligase (Iso-C14:0) (rxn10404_c0), EC 6.2.1.2, 6.2.1.3
   ATP + CoA + fa1 -> PPi + AMP + Iso-C14:0 CoA  (cytosol)
   Genes: gnl_DSMZ_unitig_0_quiver_consensus_1211454_1209952 or gnl_DSMZ_unitig_0_quiver_consensus_3286483_3284906 or gnl_DSMZ_unitig_0_quiver_consensus_3289985_3288405 or gnl_DSMZ_unitig_0_quiver_consensus_516706_518142 or gnl_DSMZ_unitig_0_quiver_consensus_912892_911357

34. fatty-acid--CoA ligase (anteiso-C15:0) (rxn10405_c0), EC 6.2.1.2, 6.2.1.3
   ATP + CoA + fa4 -> PPi + AMP + Anteiso-C15:0 CoA  (cytosol)
   Genes: gnl_DSMZ_unitig_0_quiver_consensus_1211454_1209952 or gnl_DSMZ_unitig_0_quiver_consensus_3286483_3284906 or gnl_DSMZ_unitig_0_quiver_consensus_3289985_3288405 or gnl_DSMZ_unitig_0_quiver_consensus_516706_518142 or gnl_DSMZ_unitig_0_quiver_consensus_912892_911357

35. fatty-acid--CoA ligase (Iso-C15:0) (rxn10406_c0), EC 6.2.1.2, 6.2.1.3
   ATP + CoA + fa3 -> PPi + AMP + Iso-C15:0 CoA  (cytosol)
   Genes: gnl_DSMZ_unitig_0_quiver_consensus_1211454_1209952 or gnl_DSMZ_unitig_0_quiver_consensus_3286483_3284906 or gnl_DSMZ_unitig_0_quiver_consensus_3289985_3288405 or gnl_DSMZ_unitig_0_quiver_consensus_516706_518142 or gnl_DSMZ_unitig_0_quiver_consensus_912892_911357

36. fatty-acid--CoA ligase (Iso-C16:0) (rxn10407_c0), EC 6.2.1.2, 6.2.1.3
   ATP + CoA + fa6 -> PPi + AMP + Iso-C16:0 CoA  (cytosol)
   Genes: gnl_DSMZ_unitig_0_quiver_consensus_1211454_1209952 or gnl_DSMZ_unitig_0_quiver_consensus_3286483_3284906 or gnl_DSMZ_unitig_0_quiver_consensus_3289985_3288405 or gnl_DSMZ_unitig_0_quiver_consensus_516706_518142 or gnl_DSMZ_unitig_0_quiver_consensus_912892_911357

37. fatty-acid--CoA ligase (Iso-C17:0) (rxn10409_c0), EC 6.2.1.2, 6.2.1.3
   ATP + CoA + fa11 -> PPi + AMP + Iso-C17:0 CoA  (cytosol)
   Genes: gnl_DSMZ_unitig_0_quiver_consensus_1211454_1209952 or gnl_DSMZ_unitig_0_quiver_consensus_3286483_3284906 or gnl_DSMZ_unitig_0_quiver_consensus_3289985_3288405 or gnl_DSMZ_unitig_0_quiver_consensus_516706_518142 or gnl_DSMZ_unitig_0_quiver_consensus_912892_911357

38. Icosanoyl-CoA hydrolase (rxn11710_c0), EC 3.1.2.2
   H2O + Icosanoyl-CoA -> 2 H+ + CoA + Arachidic acid  (cytosol)
   KEGG R08175; MetaNetX MNXR111749

39. Oleoyl-CoA hydrolase (rxn11711_c0), EC 3.1.2.2
   H2O + Oleoyl-CoA -> H+ + CoA + Oleate  (cytosol)
   KEGG R08176; MetaNetX MNXR111750

40. acyl coa transferase (c18:1(c9)) (rxn12282_c0), EC 6.2.1.2, 6.2.1.3
   ATP + CoA + Oleate -> PPi + H+ + AMP + cis-octadec-9-enoyl-coa  (cytosol)
   Genes: gnl_DSMZ_unitig_0_quiver_consensus_1211454_1209952 or gnl_DSMZ_unitig_0_quiver_consensus_3286483_3284906 or gnl_DSMZ_unitig_0_quiver_consensus_3289985_3288405 or gnl_DSMZ_unitig_0_quiver_consensus_516706_518142 or gnl_DSMZ_unitig_0_quiver_consensus_912892_911357
   MetaNetX MNXR122919

41. Linoleoyl-CoA hydrolase (rxn11712_c0), EC 3.1.2.2
   H2O + Linoleoyl-CoA -> 2 H+ + CoA + Linoleate  (cytosol)
   KEGG R08177; MetaNetX MNXR99136

42. rxn11713 (rxn11713_c0), EC 3.1.2.2
   H2O + alpha-Linolenoyl-CoA -> 2 H+ + CoA + Linolenate  (cytosol)
   KEGG R08178; MetaNetX MNXR99138

43. rxn11714 (rxn11714_c0), EC 3.1.2.2
   H2O + (5Z,8Z,11Z,14Z,17Z)-Icosapentaenoyl-CoA -> 2 H+ + CoA + Eicosapentaenoic acid  (cytosol)
   KEGG R08179; MetaNetX MNXR111751

44. rxn11715 (rxn11715_c0), EC 3.1.2.2
   H2O + (4Z,7Z,10Z,13Z,16Z,19Z)-Docosahexaenoyl-CoA -> 2 H+ + CoA + Docosahexaenoic acid  (cytosol)
   KEGG R08180; MetaNetX MNXR111752

45. rxn11716 (rxn11716_c0), EC 3.1.2.2
   H2O + gamma-Linolenoyl-CoA -> 2 H+ + CoA + Gamolenic acid  (cytosol)
   KEGG R08181; MetaNetX MNXR111753

46. rxn11717 (rxn11717_c0), EC 3.1.2.2
   H2O + 8,11,14-Icosatrienoyl-CoA -> 2 H+ + CoA + 8,11,14-Icosatrienoate  (cytosol)
   KEGG R08182; MetaNetX MNXR111754

47. rxn11718 (rxn11718_c0), EC 3.1.2.2
   H2O + Arachidonyl-CoA -> 2 H+ + CoA + Arachidonate  (cytosol)
   KEGG R08183; MetaNetX MNXR111755

Genes: gnl_DSMZ_unitig_0_quiver_consensus_1211454_1209952, gnl_DSMZ_unitig_0_quiver_consensus_3286483_3284906, gnl_DSMZ_unitig_0_quiver_consensus_3289985_3288405, gnl_DSMZ_unitig_0_quiver_consensus_516706_518142, gnl_DSMZ_unitig_0_quiver_consensus_912892_911357